Gut microbiome atlas model msp_0898: Galactose metabolism
Organism: butyrate-producing bacterium SS3/4 - [Clostridium] sp. CAG:81 (metagenomic species pangenome msp_0898)
18 reactions.
The model file names no subsystems; reactions are grouped by the subsystem or pathway that their identifiers have in BiGG, VMH, KEGG or MetaCyc, so a group may be only a fragment of its pathway.

1. UDPglucose 4-epimerase, EC 5.1.3.2
   UDP-glucose <-> UDP-galactose  (cytosol)

2. UDP-D-galactopyranose furanomutase, EC 5.4.99.9
   UDP-galactose <-> UDP-D-galacto-1,4-furanose  (cytosol)

3. UDPglucose:alpha-D-galactose-1-phosphate uridylyltransferase, EC 2.7.7.12
   UDP-glucose + D-Galactose 1-phosphate <-> UDP-galactose + Glucose-1-phosphate  (cytosol)

4. Galactosylglycerol galactohydrolase, EC 3.2.1.22
   H2O + Galactosylglycerol -> Glycerol + Galactose  (cytosol)

5. ATP:D-galactose 1-phosphotransferase, EC 2.7.1.6
   ATP + Galactose -> ADP + D-Galactose 1-phosphate  (cytosol)

6. 1-alpha-D-Galactosyl-myo-inositol galactohydrolase, EC 3.2.1.22
   H2O + Galactinol -> Galactose + L-Inositol  (cytosol)

7. Epimelibiose galactohydrolase, EC 3.2.1.22
   H2O + Epimelibiose -> Galactose + D-Mannose  (cytosol)

8. Melibiitol galactohydrolase, EC 3.2.1.22
   H2O + Melibiitol -> Galactose + Sorbitol  (cytosol)

9. ATP:D-tagatose-6-phosphate 1-phosphotransferase, EC 2.7.1.11, 2.7.1.144, 2.7.1.145, 2.7.1.56
   ATP + D-Tagatose 6-phosphate -> ADP + D-Tagatose 1,6-biphosphate  (cytosol)

10. ITP:D-Tagatose 6-phosphate 1-phosphotransferase, EC 2.7.1.11
   ITP + D-Tagatose 6-phosphate <-> IDP + D-Tagatose 1,6-biphosphate  (cytosol)

11. CTP:D-Tagatose 6-phosphate 1-phosphotransferase, EC 2.7.1.11
   CTP + D-Tagatose 6-phosphate -> CDP + D-Tagatose 1,6-biphosphate  (cytosol)

12. UTP:D-Tagatose 6-phosphate 1-phosphotransferase, EC 2.7.1.11
   UTP + D-Tagatose 6-phosphate -> UDP + D-Tagatose 1,6-biphosphate  (cytosol)

13. ATP:2-dehydro-3-deoxy-galactonokinase, EC 2.7.1.58
   ATP + 2-Dehydro-3-deoxy-D-galactonate -> ADP + 2-Dehydro-3-deoxy-D-galactonate 6-phosphate  (cytosol)

14. a-galactosidase (stachyose), EC 3.2.1.22
   H2O + Stachyose -> Galactose + Melitose  (cytosol)

15. Raffinose galactohydrolase, EC 3.2.1.22
   H2O + Melitose -> Sucrose + Galactose  (cytosol)

16. alpha-D-Glucoside glucohydrolase, EC 3.2.1.20, 3.2.1.26, 3.2.1.48
   H2O + Sucrose -> D-Glucose + D-Fructose  (cytosol)

17. rxn03838, EC 3.2.1.22
   H2O + Manninotriose -> Galactose + Melibiose  (cytosol)

18. alpha-D-Glucoside glucohydrolase, EC 3.2.1.20, 3.2.1.22
   H2O + Melibiose -> D-Glucose + Galactose  (cytosol)